# Metabolic pathways - Chenopodium quinoa (quinoa) (part 2 of 9)
KEGG pathway cqi01100
Organism: Chenopodium quinoa (quinoa) (Eukaryotes > Plants > Eudicots > Goosefoot family)
Genes are placed on KEGG's reference pathway by orthology. The organism may not use every step.
Only part of this genome's gene assignments is listed here.

Jasmonic acid biosynthesis (module M00113, complete in this genome):
Step 10: trans-2-Enoyl-OPC6-CoA => 3-Oxo-OPC6-CoA. 3-Hydroxy-OPC6-CoA <=> trans-2-Enoyl-OPC6-CoA + H2O (R07893, EC 4.2.1.17). Catalysed by enoyl-CoA hydratase/3-hydroxyacyl-CoA dehydrogenase: 110690998, 110707751. Alternatively: 3-Hydroxy-OPC6-CoA + NAD+ <=> 3-Oxo-OPC6-CoA + NADH + H+ (R07894, EC 1.1.1.211, 1.1.1.35). Catalysed by enoyl-CoA hydratase/3-hydroxyacyl-CoA dehydrogenase: 110690998, 110707751.
Step 11: 3-Oxo-OPC6-CoA <=> OPC4-CoA. Reaction R07895.
Step 12: OPC4-CoA <=> trans-2-Enoyl-OPC4-CoA. OPC4-CoA + FAD <=> trans-2-Enoyl-OPC4-CoA + FADH2 (R07896, EC 1.3.3.6). Catalysed by acyl-CoA oxidase: 110682188, 110689989, 110710870, 110718230, 110722825, 110732363, 110733915.
Step 13: trans-2-Enoyl-OPC4-CoA => 3-Oxo-OPC4-CoA. 3-Hydroxy-OPC4-CoA <=> trans-2-Enoyl-OPC4-CoA + H2O (R07897, EC 4.2.1.17). Catalysed by enoyl-CoA hydratase/3-hydroxyacyl-CoA dehydrogenase: 110690998, 110707751. Alternatively: 3-Hydroxy-OPC4-CoA + NAD+ <=> 3-Oxo-OPC4-CoA + NADH + H+ (R07898, EC 1.1.1.211, 1.1.1.35). Catalysed by enoyl-CoA hydratase/3-hydroxyacyl-CoA dehydrogenase: 110690998, 110707751.
Step 14: 3-Oxo-OPC4-CoA <=> (+)-7-Isojasmonic acid CoA. Reaction R07899.
Step 15: (+)-7-Isojasmonic acid CoA <=> (+)-7-Isojasmonic acid. Reaction R07902.

Glycolysis (Embden-Meyerhof pathway), glucose => pyruvate (module M00001, complete in this genome):
Step 1: alpha-D-Glucose <=> alpha-D-Glucose 6-phosphate. ATP + alpha-D-Glucose <=> ADP + alpha-D-Glucose 6-phosphate (R01786, EC 2.7.1.1). Catalysed by hexokinase: 110686362, 110688727, 110690932, 110707684, 110715383, 110715552, 110717167, 110729878, 110729879, 110729881, 110736264.
Step 2: alpha-D-Glucose 6-phosphate <=> D-Fructose 6-phosphate (R13199, EC 5.3.1.9). Catalysed by glucose-6-phosphate isomerase: 110692794, 110706679, 110709730, 110732694.
Step 3: D-Fructose 6-phosphate <=> D-Fructose 1,6-bisphosphate. ATP + D-Fructose 6-phosphate <=> ADP + D-Fructose 1,6-bisphosphate (R00756, EC 2.7.1.11). Catalysed by 6-phosphofructokinase 1: 110690897, 110692319, 110692674, 110705518, 110706292, 110711464, 110713332, 110715485, 110723769, 110729895, 110730405, 110740237.
Step 4: D-Fructose 1,6-bisphosphate <=> Glycerone phosphate + D-Glyceraldehyde 3-phosphate. Reaction R01068 (110695777, 110701331, 110705177, 110707065, 110709420, 110711044, 110712767, 110712768, 110718872, 110729347, 110729370, 110736667), as in step 5 of module M00165.
Step 5: Glycerone phosphate <=> D-Glyceraldehyde 3-phosphate. Reaction R01015 (110684055, 110688416, 110715298, 110718584, 110733287, 110739768), as in step 4 of module M00165.
Step 6: D-Glyceraldehyde 3-phosphate <=> 3-Phospho-D-glyceroyl phosphate. Reaction R01061 (110697499, 110702866, 110710411, 110712417, 110722419), as in step 3 of module M00165. Alternatively: Reaction R01063 (110685524, 110700727, 110711214), as in step 3 of module M00165.
Step 7: 3-Phospho-D-glyceroyl phosphate <=> 3-Phospho-D-glycerate. Reaction R01512 (110685595, 110690292, 110713524, 110717206, 110722395, 110722396, 110728752), as in step 2 of module M00165.
Step 8: 3-Phospho-D-glycerate <=> 2-Phospho-D-glycerate. 2-Phospho-D-glycerate <=> 3-Phospho-D-glycerate (R01518, EC 5.4.2.11, 5.4.2.12). Catalysed by 2,3-bisphosphoglycerate-dependent phosphoglycerate mutase: 110706545; 2,3-bisphosphoglycerate-independent phosphoglycerate mutase: 110690759, 110731993; 2,3-bisphosphoglycerate-dependent phosphoglycerate mutase: 110682273, 110716855, 110717477, 110717731.
Step 9: 2-Phospho-D-glycerate <=> Phosphoenolpyruvate. 2-Phospho-D-glycerate <=> Phosphoenolpyruvate + H2O (R00658, EC 4.2.1.11). Catalysed by enolase 1/2/3: 110683393, 110688333, 110709242, 110726083, 110729395.
Step 10: Phosphoenolpyruvate <=> Pyruvate. ATP + Pyruvate <=> ADP + Phosphoenolpyruvate (R00200, EC 2.7.1.40). Catalysed by pyruvate kinase: 110696399.

Photorespiration (module M00532, complete in this genome):
Step 1: D-Ribulose 1,5-bisphosphate <=> 2-Phosphoglycolate + 3-Phospho-D-glycerate. D-Ribulose 1,5-bisphosphate + Oxygen <=> 3-Phospho-D-glycerate + 2-Phosphoglycolate (R03140, EC 4.1.1.39). Catalysed by ribulose-bisphosphate carboxylase large chain: rbcL; ribulose-bisphosphate carboxylase small chain: 110700721, 110720402, 110720403, 110720405, 110728202, 110728204, 110728206, 110734228, 110735075.
Step 2: 2-Phosphoglycolate <=> Glycolate. 2-Phosphoglycolate + H2O <=> Glycolate + Orthophosphate (R01334, EC 3.1.3.18). Catalysed by phosphoglycolate phosphatase: 110684720, 110692041, 110701056, 110731199, 110736388.
Step 3: Glycolate + Oxygen <=> Glyoxylate + Hydrogen peroxide (R00475, EC 1.1.3.15). Catalysed by (S)-2-hydroxy-acid oxidase: 110684415, 110688054, 110707558, 110707743, 110728543, 110729232.
Step 4: Hydrogen peroxide => Oxygen. 2 Hydrogen peroxide <=> Oxygen + 2 H2O (R00009, EC 1.11.1.6). Catalysed by catalase: 110699015, 110699018, 110719788, 110719789.
Step 5: From the product of step 3: Glyoxylate + L-Glutamate <=> 2-Oxoglutarate + Glycine. Glycine + 2-Oxoglutarate <=> Glyoxylate + L-Glutamate (R00372, EC 2.6.1.4, 2.6.1.44). Catalysed by alanine-glyoxylate transaminase / (R)-3-amino-2-methylpropionate-pyruvate transaminase: 110698132, 110728548, 110730754, 110733828, 110735393; alanine-glyoxylate transaminase / serine-glyoxylate transaminase / serine-pyruvate transaminase: 110717163, 110736278; glutamate--glyoxylate aminotransferase: 110709241, 110712582.
- Alternative to step 5: Glyoxylate <=> Glycine. L-Alanine + Glyoxylate <=> Pyruvate + Glycine (R00369, EC 2.6.1.44). Catalysed by alanine-glyoxylate transaminase / (R)-3-amino-2-methylpropionate-pyruvate transaminase: 110698132, 110728548, 110730754, 110733828, 110735393; alanine-glyoxylate transaminase / serine-glyoxylate transaminase / serine-pyruvate transaminase: 110717163, 110736278; glutamate--glyoxylate aminotransferase: 110709241, 110712582.
Step 6: Glycine <=> L-Serine. 5,10-Methylenetetrahydrofolate + Glycine + H2O <=> Tetrahydrofolate + L-Serine (R00945, EC 2.1.2.1). Catalysed by glycine hydroxymethyltransferase: 110694498, 110705473, 110706418, 110709837, 110711741, 110712734, 110713544, 110714912, 110715370, 110724681.
Step 7: L-Serine + Glyoxylate <=> Hydroxypyruvate + Glycine (R00588, EC 2.6.1.45). Catalysed by alanine-glyoxylate transaminase / serine-glyoxylate transaminase / serine-pyruvate transaminase: 110717163, 110736278.
Step 8: Hydroxypyruvate <=> D-Glycerate. D-Glycerate + NAD+ <=> Hydroxypyruvate + NADH + H+ (R01388, EC 1.1.1.29, 1.1.1.81). Catalysed by glycerate dehydrogenase: 110709136, 110739182; glyoxylate/hydroxypyruvate reductase: 110695803, 110695814, 110701883, 110702540, 110714436, 110719417. Alternatively: D-Glycerate + NADP+ <=> Hydroxypyruvate + NADPH + H+ (R01392, EC 1.1.1.79, 1.1.1.81). Catalysed by glyoxylate/hydroxypyruvate reductase: 110695803, 110695814, 110701883, 110702540, 110714436, 110719417; glyoxylate/succinic semialdehyde reductase: 110684333, 110719870, 110727491.
Step 9: D-Glycerate <=> 3-Phospho-D-glycerate. ATP + D-Glycerate <=> ADP + 3-Phospho-D-glycerate (R01514, EC 2.7.1.31). Catalysed by D-glycerate 3-kinase: 110691682, 110698725, 110703313.
Step 10: From the product of step 7: Glycine <=> Ammonia. Glycine + Tetrahydrofolate + NAD+ <=> 5,10-Methylenetetrahydrofolate + Ammonia + CO2 + NADH + H+ (R01221, EC 1.4.1.27). Catalysed by glycine cleavage system P protein (glycine dehydrogenase): 110705444, 110715688; dihydrolipoyl dehydrogenase: 110697208, 110718206, 110722076, 110738060; glycine cleavage system T protein (aminomethyltransferase): 110699363, 110733523; glycine cleavage system H protein: 110699328, 110730212, 110732512, 110733486.

De novo purine biosynthesis, PRPP + glutamine => IMP (module M00048, complete in this genome):
Step 1: 5-Phospho-alpha-D-ribose 1-diphosphate + L-Glutamine <=> 5-Phosphoribosylamine. 5-Phosphoribosylamine + Diphosphate + L-Glutamate <=> L-Glutamine + 5-Phospho-alpha-D-ribose 1-diphosphate + H2O (R01072, EC 2.4.2.14). Catalysed by amidophosphoribosyltransferase: 110683714, 110710148.
Step 2: 5-Phosphoribosylamine <=> 5'-Phosphoribosylglycinamide. ATP + 5-Phosphoribosylamine + Glycine <=> ADP + Orthophosphate + 5'-Phosphoribosylglycinamide (R04144, EC 6.3.4.13). Catalysed by phosphoribosylamine---glycine ligase: 110683365, 110688355.
Step 3: 5'-Phosphoribosylglycinamide <=> 5'-Phosphoribosyl-N-formylglycinamide. 10-Formyltetrahydrofolate + 5'-Phosphoribosylglycinamide <=> Tetrahydrofolate + 5'-Phosphoribosyl-N-formylglycinamide (R04325, EC 2.1.2.2). Catalysed by phosphoribosylglycinamide formyltransferase: 110684002, 110692204, 110703900.
Step 4: 5'-Phosphoribosyl-N-formylglycinamide <=> 2-(Formamido)-N1-(5'-phosphoribosyl)acetamidine. ATP + 5'-Phosphoribosyl-N-formylglycinamide + L-Glutamine + H2O <=> ADP + Orthophosphate + 2-(Formamido)-N1-(5'-phosphoribosyl)acetamidine + L-Glutamate (R04463, EC 6.3.5.3). Catalysed by phosphoribosylformylglycinamidine synthase: 110697828, 110703801, 110705561, 110717558.
Step 5: 2-(Formamido)-N1-(5'-phosphoribosyl)acetamidine <=> Aminoimidazole ribotide. ATP + 2-(Formamido)-N1-(5'-phosphoribosyl)acetamidine <=> ADP + Orthophosphate + Aminoimidazole ribotide (R04208, EC 6.3.3.1). Catalysed by phosphoribosylformylglycinamidine cyclo-ligase: 110718610, 110740009.
Step 6: Aminoimidazole ribotide <=> 5-Carboxyamino-1-(5-phospho-D-ribosyl)imidazole. Reaction R07404.
Step 7: 5-Carboxyamino-1-(5-phospho-D-ribosyl)imidazole <=> 1-(5-Phospho-D-ribosyl)-5-amino-4-imidazolecarboxylate. Reaction R07405.
- Alternative to steps 6-7: Aminoimidazole ribotide <=> 1-(5-Phospho-D-ribosyl)-5-amino-4-imidazolecarboxylate. 1-(5-Phospho-D-ribosyl)-5-amino-4-imidazolecarboxylate <=> Aminoimidazole ribotide + CO2 (R04209, EC 4.1.1.21). Catalysed by phosphoribosylaminoimidazole carboxylase: 110712887, 110716796.
Step 8: 1-(5-Phospho-D-ribosyl)-5-amino-4-imidazolecarboxylate <=> 1-(5'-Phosphoribosyl)-5-amino-4-(N-succinocarboxamide)-imidazole. ATP + 1-(5-Phospho-D-ribosyl)-5-amino-4-imidazolecarboxylate + L-Aspartate <=> ADP + Orthophosphate + 1-(5'-Phosphoribosyl)-5-amino-4-(N-succinocarboxamide)-imidazole (R04591, EC 6.3.2.6). Catalysed by phosphoribosylaminoimidazole-succinocarboxamide synthase: 110706659, 110709704.
Step 9: 1-(5'-Phosphoribosyl)-5-amino-4-(N-succinocarboxamide)-imidazole <=> 1-(5'-Phosphoribosyl)-5-amino-4-imidazolecarboxamide. 1-(5'-Phosphoribosyl)-5-amino-4-(N-succinocarboxamide)-imidazole <=> Fumarate + 1-(5'-Phosphoribosyl)-5-amino-4-imidazolecarboxamide (R04559, EC 4.3.2.2). Catalysed by adenylosuccinate lyase: 110687782, 110703426.
Step 10: 1-(5'-Phosphoribosyl)-5-amino-4-imidazolecarboxamide <=> 1-(5'-Phosphoribosyl)-5-formamido-4-imidazolecarboxamide. 10-Formyltetrahydrofolate + 1-(5'-Phosphoribosyl)-5-amino-4-imidazolecarboxamide <=> Tetrahydrofolate + 1-(5'-Phosphoribosyl)-5-formamido-4-imidazolecarboxamide (R04560, EC 2.1.2.3). Catalysed by phosphoribosylaminoimidazolecarboxamide formyltransferase / IMP cyclohydrolase: 110682811, 110691812.
Step 11: 1-(5'-Phosphoribosyl)-5-formamido-4-imidazolecarboxamide <=> IMP. IMP + H2O <=> 1-(5'-Phosphoribosyl)-5-formamido-4-imidazolecarboxamide (R01127, EC 3.5.4.10). Catalysed by phosphoribosylaminoimidazolecarboxamide formyltransferase / IMP cyclohydrolase: 110682811, 110691812.

Deoxyribonucleotide biosynthesis, ADP/GDP/CDP/UDP => dATP/dGTP/dCTP/dUTP (module M00053, complete in this genome):
Step 1: ADP <=> dADP. dADP + Thioredoxin disulfide + H2O <=> Thioredoxin + ADP (R02017, EC 1.17.4.1). Catalysed by ribonucleoside-diphosphate reductase subunit M1: 110682052, 110695212; ribonucleoside-diphosphate reductase subunit M2: 110681929, 110695094, 110717748, 110722115.
Step 2: dADP <=> dATP. ATP + dADP <=> ADP + dATP (R01137, EC 2.7.4.6). Catalysed by nucleoside-diphosphate kinase: 110687903, 110720496, 110721543, 110721544, 110726803.
Step 3: New starting compound: GDP <=> dGDP. dGDP + Thioredoxin disulfide + H2O <=> GDP + Thioredoxin (R02019, EC 1.17.4.1). Catalysed by ribonucleoside-diphosphate reductase subunit M1: 110682052, 110695212; ribonucleoside-diphosphate reductase subunit M2: 110681929, 110695094, 110717748, 110722115.
Step 4: dGDP <=> dGTP. ATP + dGDP <=> ADP + dGTP (R01857, EC 2.7.4.6). Catalysed by nucleoside-diphosphate kinase: 110687903, 110720496, 110721543, 110721544, 110726803.
Step 5: New starting compound: CDP <=> dCDP. dCDP + Thioredoxin disulfide + H2O <=> Thioredoxin + CDP (R02024, EC 1.17.4.1). Catalysed by ribonucleoside-diphosphate reductase subunit M1: 110682052, 110695212; ribonucleoside-diphosphate reductase subunit M2: 110681929, 110695094, 110717748, 110722115.
Step 6: dCDP <=> dCTP. ATP + dCDP <=> ADP + dCTP (R02326, EC 2.7.4.6). Catalysed by nucleoside-diphosphate kinase: 110687903, 110720496, 110721543, 110721544, 110726803.
Step 7: New starting compound: UDP <=> dUDP. dUDP + Thioredoxin disulfide + H2O <=> Thioredoxin + UDP (R02018, EC 1.17.4.1). Catalysed by ribonucleoside-diphosphate reductase subunit M1: 110682052, 110695212; ribonucleoside-diphosphate reductase subunit M2: 110681929, 110695094, 110717748, 110722115.
Step 8: dUDP <=> dUTP. ATP + dUDP <=> ADP + dUTP (R02331, EC 2.7.4.6). Catalysed by nucleoside-diphosphate kinase: 110687903, 110720496, 110721543, 110721544, 110726803.

Citrate cycle, first carbon oxidation, oxaloacetate => 2-oxoglutarate (module M00010, complete in this genome):
Step 1: Oxaloacetate + Acetyl-CoA <=> Citrate. Citrate + CoA <=> Acetyl-CoA + H2O + Oxaloacetate (R00351, EC 2.3.3.1). Catalysed by citrate synthase: 110698677, 110699667, 110703266, 110717188, 110735417, 110736282.
Step 2: Citrate <=> Isocitrate. Citrate <=> cis-Aconitate + H2O (R01325, EC 4.2.1.3). Catalysed by aconitate hydratase: 110697002, 110735841, 110738477, 110738479. Then: Isocitrate <=> cis-Aconitate + H2O (R01900, EC 4.2.1.3). Catalysed by aconitate hydratase: 110697002, 110735841, 110738477, 110738479. Alternatively: Citrate <=> Isocitrate (R01324, EC 4.2.1.3). Catalysed by aconitate hydratase: 110697002, 110735841, 110738477, 110738479.
Step 3: Isocitrate <=> 2-Oxoglutarate. Isocitrate + NADP+ <=> Oxalosuccinate + NADPH + H+ (R01899, EC 1.1.1.42). Catalysed by isocitrate dehydrogenase: 110689308, 110709946, 110718165, 110724429, 110735157, 110738987. Then: Oxalosuccinate <=> 2-Oxoglutarate + CO2 (R00268, EC 1.1.1.42). Catalysed by isocitrate dehydrogenase: 110689308, 110709946, 110718165, 110724429, 110735157, 110738987. Alternatively: Isocitrate + NADP+ <=> 2-Oxoglutarate + CO2 + NADPH + H+ (R00267, EC 1.1.1.42). Catalysed by isocitrate dehydrogenase: 110689308, 110709946, 110718165, 110724429, 110735157, 110738987. Alternatively: Isocitrate + NAD+ <=> 2-Oxoglutarate + CO2 + NADH + H+ (R00709, EC 1.1.1.41). Catalysed by isocitrate dehydrogenase (NAD+): 110690841, 110697688, 110721213, 110724961, 110727239, 110738453, 110740099.

Methionine salvage pathway (module M00034, complete in this genome):
Step 1: L-Methionine <=> S-Adenosyl-L-methionine. Reaction R00177.
Step 2: S-Adenosyl-L-methionine <=> S-Adenosylmethioninamine. Reaction R00178.
Step 3: S-Adenosylmethioninamine <=> 5'-Methylthioadenosine. Reaction R01920.
Step 4: 5'-Methylthioadenosine <=> 5-Methylthio-D-ribose. 5'-Methylthioadenosine + H2O <=> Adenine + 5-Methylthio-D-ribose (R01401, EC 3.2.2.16). Catalysed by 5'-methylthioadenosine nucleosidase: 110718597.
Step 5: 5-Methylthio-D-ribose <=> S-Methyl-5-thio-D-ribose 1-phosphate. ATP + 5-Methylthio-D-ribose <=> ADP + S-Methyl-5-thio-D-ribose 1-phosphate (R04143, EC 2.7.1.100). Catalysed by 5-methylthioribose kinase: 110726670.
Step 6: S-Methyl-5-thio-D-ribose 1-phosphate <=> S-Methyl-5-thio-D-ribulose 1-phosphate (R04420, EC 5.3.1.23). Catalysed by methylthioribose-1-phosphate isomerase: 110721795.
Step 7: S-Methyl-5-thio-D-ribulose 1-phosphate <=> 2,3-Diketo-5-methylthiopentyl-1-phosphate. S-Methyl-5-thio-D-ribulose 1-phosphate <=> 2,3-Diketo-5-methylthiopentyl-1-phosphate + H2O (R07392, EC 4.2.1.109). Catalysed by methylthioribulose 1-phosphate dehydratase / enolase-phosphatase E1: 110690305.
Step 8: 2,3-Diketo-5-methylthiopentyl-1-phosphate <=> 2-Hydroxy-3-keto-5-methylthiopentenyl-1-phosphate. Reaction R07393.
Step 9: 2-Hydroxy-3-keto-5-methylthiopentenyl-1-phosphate <=> 1,2-Dihydroxy-5-(methylthio)pent-1-en-3-one. Reaction R07394.
- Alternative to steps 8-9: 2,3-Diketo-5-methylthiopentyl-1-phosphate <=> 1,2-Dihydroxy-5-(methylthio)pent-1-en-3-one. 2,3-Diketo-5-methylthiopentyl-1-phosphate + H2O <=> 1,2-Dihydroxy-5-(methylthio)pent-1-en-3-one + Orthophosphate (R07395, EC 3.1.3.77). Catalysed by methylthioribulose 1-phosphate dehydratase / enolase-phosphatase E1: 110690305.
Step 10: 1,2-Dihydroxy-5-(methylthio)pent-1-en-3-one <=> 4-Methylthio-2-oxobutanoic acid. 1,2-Dihydroxy-5-(methylthio)pent-1-en-3-one + Oxygen <=> 4-Methylthio-2-oxobutanoic acid + Formate (R07364, EC 1.13.11.54). Catalysed by 1,2-dihydroxy-3-keto-5-methylthiopentene dioxygenase: 110727373.
Step 11: 4-Methylthio-2-oxobutanoic acid => L-Methionine. 4-Methylthio-2-oxobutanoic acid + L-Glutamate <=> L-Methionine + 2-Oxoglutarate (R07396, EC 2.6.1.5). Catalysed by tyrosine aminotransferase: 110683880, 110686958, 110700147, 110700148, 110732609. Alternatively: L-Glutamine + 4-Methylthio-2-oxobutanoic acid <=> 2-Oxoglutaramate + L-Methionine (R12507, EC 2.6.1.117). Catalysed by L-glutamine---4-(methylsulfanyl)-2-oxobutanoate aminotransferase: 110725343.

Leucine degradation, leucine => acetoacetate + acetyl-CoA (module M00036, complete in this genome):
Step 1: L-Leucine <=> 4-Methyl-2-oxopentanoate. L-Leucine + 2-Oxoglutarate <=> 4-Methyl-2-oxopentanoate + L-Glutamate (R01090, EC 2.6.1.42). Catalysed by branched-chain amino acid aminotransferase: 110686173, 110690904, 110690905, 110691105, 110692325, 110692373, 110692375, 110719991, 110722530, 110732056.
Step 2: 4-Methyl-2-oxopentanoate + Enzyme N6-(lipoyl)lysine => [Dihydrolipoyllysine-residue (2-methylpropanoyl)transferase] S-(3-methylbutanoyl)dihydrolipoyllysine. 4-Methyl-2-oxopentanoate + Thiamin diphosphate <=> 3-Methyl-1-hydroxybutyl-ThPP + CO2 (R07601, EC 1.2.4.4). Catalysed by 2-oxoisovalerate dehydrogenase E1 component subunit alpha: 110685903; 2-oxoisovalerate dehydrogenase E1 component subunit beta: 110696259. Then: 3-Methyl-1-hydroxybutyl-ThPP + Enzyme N6-(lipoyl)lysine <=> [Dihydrolipoyllysine-residue (2-methylpropanoyl)transferase] S-(3-methylbutanoyl)dihydrolipoyllysine + Thiamin diphosphate (R07602, EC 1.2.4.4). Catalysed by 2-oxoisovalerate dehydrogenase E1 component subunit alpha: 110685903; 2-oxoisovalerate dehydrogenase E1 component subunit beta: 110696259.
Step 3: [Dihydrolipoyllysine-residue (2-methylpropanoyl)transferase] S-(3-methylbutanoyl)dihydrolipoyllysine <=> 3-Methylbutanoyl-CoA + Enzyme N6-(dihydrolipoyl)lysine. 3-Methylbutanoyl-CoA + Enzyme N6-(dihydrolipoyl)lysine <=> CoA + [Dihydrolipoyllysine-residue (2-methylpropanoyl)transferase] S-(3-methylbutanoyl)dihydrolipoyllysine (R04097, EC 2.3.1.168). Catalysed by 2-oxoisovalerate dehydrogenase E2 component (dihydrolipoyl transacylase): 110707501.
Step 4: Enzyme N6-(dihydrolipoyl)lysine <=> Enzyme N6-(lipoyl)lysine. Enzyme N6-(dihydrolipoyl)lysine + NAD+ <=> Enzyme N6-(lipoyl)lysine + NADH + H+ (R07618, EC 1.8.1.4). Catalysed by dihydrolipoyl dehydrogenase: 110697208, 110718206, 110722076, 110738060.
Step 5: From the product of step 3: 3-Methylbutanoyl-CoA <=> 3-Methylcrotonyl-CoA. Reaction R04095.
Step 6: 3-Methylcrotonyl-CoA <=> 3-Methylglutaconyl-CoA. ATP + 3-Methylcrotonyl-CoA + HCO3- <=> ADP + Orthophosphate + 3-Methylglutaconyl-CoA (R04138, EC 6.4.1.4). Catalysed by 3-methylcrotonyl-CoA carboxylase alpha subunit: 110728990, 110734463.
Step 7: 3-Methylglutaconyl-CoA <=> (S)-3-Hydroxy-3-methylglutaryl-CoA. Reaction R02085.
Step 8: (S)-3-Hydroxy-3-methylglutaryl-CoA <=> Acetoacetate. (S)-3-Hydroxy-3-methylglutaryl-CoA <=> Acetyl-CoA + Acetoacetate (R01360, EC 4.1.3.4). Catalysed by hydroxymethylglutaryl-CoA lyase: 110710537.

Valine/isoleucine biosynthesis, pyruvate => valine / 2-oxobutanoate => isoleucine (module M00019, complete in this genome):
Step 1: Pyruvate <=> (S)-2-Acetolactate. (S)-2-Acetolactate + CO2 <=> 2 Pyruvate (R00226, EC 2.2.1.6). Catalysed by acetolactate synthase I/III small subunit: 110736370.
Step 2: (S)-2-Acetolactate => 3-Hydroxy-3-methyl-2-oxobutanoic acid. Reaction R05071.
Step 3: 3-Hydroxy-3-methyl-2-oxobutanoic acid => (R)-2,3-Dihydroxy-3-methylbutanoate. Reaction R04440.
Step 4: (R)-2,3-Dihydroxy-3-methylbutanoate <=> 3-Methyl-2-oxobutanoic acid. (R)-2,3-Dihydroxy-3-methylbutanoate <=> 3-Methyl-2-oxobutanoic acid + H2O (R04441, EC 4.2.1.9). Catalysed by dihydroxy-acid dehydratase: 110702416.
Step 5: 3-Methyl-2-oxobutanoic acid <=> L-Valine. L-Valine + 2-Oxoglutarate <=> 3-Methyl-2-oxobutanoic acid + L-Glutamate (R01214, EC 2.6.1.42). Catalysed by branched-chain amino acid aminotransferase: 110686173, 110690904, 110690905, 110691105, 110692325, 110692373, 110692375, 110719991, 110722530, 110732056.
Step 6: New starting compound: 2-Oxobutanoate <=> (S)-2-Aceto-2-hydroxybutanoate. Pyruvate + 2-Oxobutanoate <=> (S)-2-Aceto-2-hydroxybutanoate + CO2 (R08648, EC 2.2.1.6). Catalysed by acetolactate synthase I/III small subunit: 110736370.
Step 7: (S)-2-Aceto-2-hydroxybutanoate => (R)-3-Hydroxy-3-methyl-2-oxopentanoate. Reaction R05069.
Step 8: (R)-3-Hydroxy-3-methyl-2-oxopentanoate => (R)-2,3-Dihydroxy-3-methylpentanoate. Reaction R05068.
Step 9: (R)-2,3-Dihydroxy-3-methylpentanoate <=> (S)-3-Methyl-2-oxopentanoic acid. (R)-2,3-Dihydroxy-3-methylpentanoate <=> (S)-3-Methyl-2-oxopentanoic acid + H2O (R05070, EC 4.2.1.9). Catalysed by dihydroxy-acid dehydratase: 110702416.
Step 10: (S)-3-Methyl-2-oxopentanoic acid <=> L-Isoleucine. L-Isoleucine + 2-Oxoglutarate <=> (S)-3-Methyl-2-oxopentanoic acid + L-Glutamate (R02199, EC 2.6.1.42). Catalysed by branched-chain amino acid aminotransferase: 110686173, 110690904, 110690905, 110691105, 110692325, 110692373, 110692375, 110719991, 110722530, 110732056.

Histidine biosynthesis, PRPP => histidine (module M00026, complete in this genome):
Step 1: 5-Phospho-alpha-D-ribose 1-diphosphate <=> 1-(5-Phospho-D-ribosyl)-ATP. 1-(5-Phospho-D-ribosyl)-ATP + Diphosphate <=> ATP + 5-Phospho-alpha-D-ribose 1-diphosphate (R01071, EC 2.4.2.17). Catalysed by ATP phosphoribosyltransferase: 110694463, 110706869.
Step 2: 1-(5-Phospho-D-ribosyl)-ATP <=> Phosphoribosyl-AMP. Reaction R04035.
Step 3: Phosphoribosyl-AMP <=> 5-(5-Phospho-D-ribosylaminoformimino)-1-(5-phosphoribosyl)-imidazole-4-carboxamide. Reaction R04037.
Step 4: 5-(5-Phospho-D-ribosylaminoformimino)-1-(5-phosphoribosyl)-imidazole-4-carboxamide <=> N-(5'-Phospho-D-1'-ribulosylformimino)-5-amino-1-(5''-phospho-D-ribosyl)-4-imidazolecarboxamide (R04640, EC 5.3.1.16). Catalysed by phosphoribosylformimino-5-aminoimidazole carboxamide ribotide isomerase: 110700053.
Step 5: N-(5'-Phospho-D-1'-ribulosylformimino)-5-amino-1-(5''-phospho-D-ribosyl)-4-imidazolecarboxamide <=> D-erythro-1-(Imidazol-4-yl)glycerol 3-phosphate. Reaction R04558.
Step 6: D-erythro-1-(Imidazol-4-yl)glycerol 3-phosphate <=> 3-(Imidazol-4-yl)-2-oxopropyl phosphate. D-erythro-1-(Imidazol-4-yl)glycerol 3-phosphate <=> 3-(Imidazol-4-yl)-2-oxopropyl phosphate + H2O (R03457, EC 4.2.1.19). Catalysed by imidazoleglycerol-phosphate dehydratase: 110713323.
Step 7: 3-(Imidazol-4-yl)-2-oxopropyl phosphate <=> L-Histidinol phosphate. L-Histidinol phosphate + 2-Oxoglutarate <=> 3-(Imidazol-4-yl)-2-oxopropyl phosphate + L-Glutamate (R03243, EC 2.6.1.9). Catalysed by histidinol-phosphate aminotransferase: 110714170, 110725264.
Step 8: L-Histidinol phosphate <=> L-Histidinol. Reaction R03013.
Step 9: L-Histidinol <=> L-Histidinal. L-Histidinol + NAD+ <=> L-Histidinal + NADH + H+ (R03012, EC 1.1.1.23). Catalysed by histidinol dehydrogenase: 110695974, 110736158.
Step 10: L-Histidinal <=> L-Histidine. L-Histidinal + H2O + NAD+ <=> L-Histidine + NADH + H+ (R01163, EC 1.1.1.23). Catalysed by histidinol dehydrogenase: 110695974, 110736158.

Pyrimidine degradation, uracil => beta-alanine, thymine => 3-aminoisobutanoate (module M00046, complete in this genome):
Step 1: Uracil <=> 5,6-Dihydrouracil. 5,6-Dihydrouracil + NADP+ <=> Uracil + NADPH + H+ (R00978, EC 1.3.1.2). Catalysed by dihydropyrimidine dehydrogenase (NADP+): 110699514, 110706070.
Step 2: 5,6-Dihydrouracil <=> 3-Ureidopropionate. 5,6-Dihydrouracil + H2O <=> 3-Ureidopropionate (R02269, EC 3.5.2.2). Catalysed by dihydropyrimidinase: 110700985, 110736310.
Step 3: 3-Ureidopropionate <=> beta-Alanine. 3-Ureidopropionate + H2O <=> beta-Alanine + CO2 + Ammonia (R00905, EC 3.5.1.6). Catalysed by beta-ureidopropionase: 110737986, 110740078.
Step 4: New starting compound: Thymine <=> (R)-5,6-Dihydrothymine. (R)-5,6-Dihydrothymine + NADP+ <=> Thymine + NADPH + H+ (R01415, EC 1.3.1.2). Catalysed by dihydropyrimidine dehydrogenase (NADP+): 110699514, 110706070.
Step 5: (R)-5,6-Dihydrothymine <=> (R)-3-Ureidoisobutyrate. (R)-5,6-Dihydrothymine + H2O <=> (R)-3-Ureidoisobutyrate (R03055, EC 3.5.2.2). Catalysed by dihydropyrimidinase: 110700985, 110736310.
Step 6: (R)-3-Ureidoisobutyrate <=> (R)-3-Amino-2-methylpropanoate. (R)-3-Ureidoisobutyrate + H2O <=> (R)-3-Amino-2-methylpropanoate + CO2 + Ammonia (R04666, EC 3.5.1.6). Catalysed by beta-ureidopropionase: 110737986, 110740078.

Glyoxylate cycle (module M00012, complete in this genome):
Step 1: Acetyl-CoA + Oxaloacetate <=> Citrate. Reaction R00351 (110698677, 110699667, 110703266, 110717188, 110735417, 110736282), as in step 1 of module M00010.
Step 2: Citrate <=> cis-Aconitate. Reaction R01325 (110697002, 110735841, 110738477, 110738479), as in step 2 of module M00010.
Step 3: cis-Aconitate <=> Isocitrate. Reaction R01900 (110697002, 110735841, 110738477, 110738479), as in step 2 of module M00010.
Step 4: Isocitrate <=> Glyoxylate. Isocitrate <=> Succinate + Glyoxylate (R00479, EC 4.1.3.1). Catalysed by isocitrate/methylisocitrate lyase: 110698310, 110721907.
Step 5: Acetyl-CoA + Glyoxylate <=> (S)-Malate. (S)-Malate + CoA <=> Acetyl-CoA + H2O + Glyoxylate (R00472, EC 2.3.3.9). Catalysed by malate synthase: 110724234, 110739784.
Step 6: (S)-Malate <=> Oxaloacetate. (S)-Malate + NAD+ <=> Oxaloacetate + NADH + H+ (R00342, EC 1.1.1.37). Catalysed by malate dehydrogenase: 110689431, 110703738, 110714132, 110718311, 110721337; malate dehydrogenase: 110686158, 110686902, 110689818, 110700602, 110722334, 110726448, 110728589, 110737759.

C4-dicarboxylic acid cycle, NAD - malic enzyme type (module M00171, complete in this genome):
Step 1: Phosphoenolpyruvate <=> Oxaloacetate. Orthophosphate + Oxaloacetate <=> H2O + Phosphoenolpyruvate + CO2 (R00345, EC 4.1.1.31). Catalysed by phosphoenolpyruvate carboxylase: 110685976, 110686221, 110691154, 110720234, 110735356, 110737782.
Step 2: Oxaloacetate <=> L-Aspartate. L-Aspartate + 2-Oxoglutarate <=> Oxaloacetate + L-Glutamate (R00355, EC 2.6.1.1). Catalysed by aspartate aminotransferase, chloroplastic: 110705751, 110733645; aspartate aminotransferase, cytoplasmic: 110691006, 110702107, 110705616, 110707768; aspartate aminotransferase, mitochondrial: 110699711, 110719128.
Step 3: L-Aspartate <=> Oxaloacetate. Reaction R00355 (110705751, 110733645, 110691006, 110702107, 110705616, 110707768, 110699711, 110719128), as in step 2 of module M00171.
Step 4: Oxaloacetate <=> (S)-Malate. Reaction R00342 (110689431, 110703738, 110714132, 110718311, 110721337, 110686158, 110686902, 110689818, 110700602, 110722334, 110726448, 110728589, 110737759), as in step 6 of module M00012.
Step 5: (S)-Malate <=> Pyruvate. (S)-Malate + NAD+ <=> Pyruvate + CO2 + NADH + H+ (R00214, EC 1.1.1.39). Catalysed by malate dehydrogenase (decarboxylating): 110685325, 110685327, 110713881, 110720454, 110721588, 110725120.
Step 6: Pyruvate <=> L-Alanine. L-Alanine + 2-Oxoglutarate <=> Pyruvate + L-Glutamate (R00258, EC 2.6.1.2). Catalysed by alanine transaminase: 110688024, 110726705, 110726706; glutamate--glyoxylate aminotransferase: 110709241, 110712582.
Step 7: L-Alanine <=> Pyruvate. Reaction R00258 (110688024, 110726705, 110726706, 110709241, 110712582), as in step 6 of module M00171.
Step 8: Pyruvate <=> Phosphoenolpyruvate. ATP + Pyruvate + Orthophosphate <=> AMP + Phosphoenolpyruvate + Diphosphate (R00206, EC 2.7.9.1). Catalysed by pyruvate, orthophosphate dikinase: 110690041, 110719952.

Pyrimidine deoxyribonucleotide biosynthesis, UDP => dTTP (module M00938, complete in this genome):
Step 1: UDP <=> dUDP. Reaction R02018 (110682052, 110695212, 110681929, 110695094, 110717748, 110722115), as in step 7 of module M00053.
Step 2: dUDP <=> dUTP. Reaction R02331 (110687903, 110720496, 110721543, 110721544, 110726803), as in step 8 of module M00053.
Step 3: dUTP <=> dUMP. dUTP + H2O <=> dUMP + Diphosphate (R02100, EC 3.6.1.23). Catalysed by dUTP diphosphatase: 110692795, 110732693.
Step 4: dUMP <=> dTMP. dUMP + 5,10-Methylenetetrahydrofolate <=> Dihydrofolate + dTMP (R02101, EC 2.1.1.45). Catalysed by dihydrofolate reductase / thymidylate synthase: 110698439, 110702982, 110705118, 110724197.
Step 5: dTMP <=> dTDP. ATP + dTMP <=> ADP + dTDP (R02094, EC 2.7.4.9). Catalysed by dTMP kinase: 110686266, 110687513, 110688947, 110693448, 110702020, 110706455, 110715604, 110720852, 110722330, 110726139, 110733252, 110735267, 110735333.
Step 6: dTDP <=> dTTP. ATP + dTDP <=> ADP + dTTP (R02093, EC 2.7.4.6). Catalysed by nucleoside-diphosphate kinase: 110687903, 110720496, 110721543, 110721544, 110726803.

Betacyanin biosynthesis, L-tyrosine => amaranthin (module M00961, complete in this genome):
Step 1: L-Tyrosine <=> 3,4-Dihydroxy-L-phenylalanine. L-Tyrosine + NADPH + Oxygen + H+ <=> 3,4-Dihydroxy-L-phenylalanine + NADP+ + H2O (R13031, EC 1.14.-.-). Catalysed by tyrosine hydroxylase / L-DOPA oxygenase: 110685025, 110685039, 110699385, 110733547, 110740013.
Step 2: 3,4-Dihydroxy-L-phenylalanine <=> 4,5-seco-Dopa. 3,4-Dihydroxy-L-phenylalanine + Oxygen <=> 4,5-seco-Dopa (R08836, EC 1.13.11.-). Catalysed by 4,5-DOPA dioxygenase extradiol: 110733386, 110733551, 110736696, 110736698.
Step 3: 4,5-seco-Dopa => Betalamic acid. 4,5-seco-Dopa <=> Betalamic acid + H2O (R08837). Non-enzymatic.
Step 4: From the product of step 1: 3,4-Dihydroxy-L-phenylalanine <=> 2-Carboxy-2,3-dihydro-5,6-dihydroxyindole. 3,4-Dihydroxy-L-phenylalanine + NADPH + Oxygen + H+ <=> 2-Carboxy-2,3-dihydro-5,6-dihydroxyindole + NADP+ + 2 H2O (R13032, EC 1.14.-.-). Catalysed by tyrosine hydroxylase / L-DOPA oxygenase: 110685025, 110685039, 110699385, 110733547, 110740013.
Step 5: 2-Carboxy-2,3-dihydro-5,6-dihydroxyindole + Betalamic acid => Betanidin. 2-Carboxy-2,3-dihydro-5,6-dihydroxyindole + Betalamic acid <=> Betanidin + H2O (R08821). Non-enzymatic.
Step 6: Betanidin <=> Betanin. Betanidin + UDP-glucose <=> Betanin + UDP (R08822, EC 2.4.1.-). Catalysed by betanidin 5-O-glucosyltransferase: 110682486, 110682496, 110718751, 110718754, 110718755.
Step 7: From the product of step 4: 2-Carboxy-2,3-dihydro-5,6-dihydroxyindole <=> cyclo-Dopa 5-O-glucoside. 2-Carboxy-2,3-dihydro-5,6-dihydroxyindole + UDP-glucose <=> cyclo-Dopa 5-O-glucoside + UDP (R08816, EC 2.4.1.-). Catalysed by cyclo-DOPA 5-O-glucosyltransferase: 110714142, 110731610.
Step 8: cyclo-Dopa 5-O-glucoside + Betalamic acid => Betanin. cyclo-Dopa 5-O-glucoside + Betalamic acid <=> Betanin + H2O (R08820). Non-enzymatic.
Step 9: Betanin <=> Amaranthin. Betanin + UDP-glucuronate <=> Amaranthin + UDP (R08824, EC 2.4.1.-). Catalysed by amaranthin synthetase: 110693695, 110702273, 110702441, 110702442, 110702443, 110719440, 110719441, 110723580, 110730513.

Phylloquinone biosynthesis, chorismate (+ phytyl-PP) => phylloquinol (module M00932, complete in this genome):
Step 1: Chorismate <=> Isochorismate (R01717, EC 5.4.4.2). Catalysed by isochorismate synthase / 2-succinyl-5-enolpyruvyl-6-hydroxy-3-cyclohexene-1-carboxylate synthase / 2-succinyl-6-hydroxy-2,4-cyclohexadiene-1-carboxylate synthase / o-succinylbenzoate synthase: 110721096.
Step 2: Isochorismate <=> 2-Succinyl-5-enolpyruvyl-6-hydroxy-3-cyclohexene-1-carboxylate. Isochorismate + 2-Oxoglutarate <=> 2-Succinyl-5-enolpyruvyl-6-hydroxy-3-cyclohexene-1-carboxylate + CO2 (R08165, EC 2.2.1.9). Catalysed by isochorismate synthase / 2-succinyl-5-enolpyruvyl-6-hydroxy-3-cyclohexene-1-carboxylate synthase / 2-succinyl-6-hydroxy-2,4-cyclohexadiene-1-carboxylate synthase / o-succinylbenzoate synthase: 110721096.
